Reactions with no subsystem in Pseudomonas putida KT2440 (part 2 of 2)
Subsystem of KBase model GCF_000007565.2, a genome-scale metabolic model of Pseudomonas putida KT2440. It holds 212 reactions and 230 genes.

reaction | equation | compartment | EC | gene rule | PMID
15-methyl-trans-hexa-dec-2-enoyl-ACP:NAD+ oxidoreductase (A-specific) | NADH + H+ + 15-methyl-trans-hexa-dec-2-enoyl-ACP -> NAD + 15-methyl-hexa-decanoyl-ACP | cytosol | 1.3.1.0 | - | -
4-methyl-3-oxo-pentanoyl-ACP:NADP+ oxidoreductase | NADPH + H+ + 4-methyl-3-oxo-pentanoyl-ACP <-> NADP + 4-methyl-3-hydroxy-pentanoyl-ACP | cytosol | 1.1.1.0 | PP_2540 and PP_1914 and PP_2783 and PP_2175 and PP_2503 and PP_0581 | -
4-methyl-3-oxo-hexanoyl-ACP:NADP+ oxidoreductase | NADPH + H+ + 4-methyl-3-oxo-hexanoyl-ACP <-> NADP + 4-methyl-3-hydroxy-hexanoyl-ACP | cytosol | 1.1.1.0 | PP_2540 and PP_1914 and PP_2783 and PP_2175 and PP_2503 and PP_0581 | -
4-methyl-3-hydroxy-hexanoyl-ACP hydro-lyase | 4-methyl-3-hydroxy-hexanoyl-ACP -> H2O + 4-methyl-trans-hex-2-enoyl-ACP | cytosol | 4.2.1.0 | - | -
4-methyl-trans-hex-2-enoyl-ACP:NAD+ oxidoreductase (A-specific) | NADH + H+ + 4-methyl-trans-hex-2-enoyl-ACP -> NAD + 4-methyl-hexanoyl-ACP | cytosol | 1.3.1.0 | - | -
4-methyl-hexanoyl-ACP:malonyl-[acyl-carrier-protein] C-acyltransferase (decarboxylating) | Malonyl-acyl-carrierprotein- + 4-methyl-hexanoyl-ACP -> CO2 + ACP + 6-methyl-3-oxo-octanoyl-ACP | cytosol | 2.3.1.0 | PP_4379 and PP_1916 and PP_3303 | -
6-methyl-3-oxo-octanoyl-ACP:NADP+ oxidoreductase | NADPH + H+ + 6-methyl-3-oxo-octanoyl-ACP <-> NADP + 6-methyl-3-hydroxy-octanoyl-ACP | cytosol | 1.1.1.0 | PP_2540 and PP_1914 and PP_2783 and PP_2175 and PP_2503 and PP_0581 | -
6-methyl-3-hydroxy-octanoyl-ACP hydro-lyase | 6-methyl-3-hydroxy-octanoyl-ACP -> H2O + 6-methyl-trans-oct-2-enoyl-ACP | cytosol | 4.2.1.0 | - | -
6-methyl-trans-oct-2-enoyl-ACP:NAD+ oxidoreductase (A-specific) | NADH + H+ + 6-methyl-trans-oct-2-enoyl-ACP -> NAD + 6-methyl-octanoyl-ACP | cytosol | 1.3.1.0 | - | -
6-methyl-octanoyl-ACP:malonyl-[acyl-carrier-protein] C-acyltransferase (decarboxylating) | Malonyl-acyl-carrierprotein- + 6-methyl-octanoyl-ACP -> CO2 + ACP + 8-methyl-3-oxo-decanoyl-ACP | cytosol | 2.3.1.0 | PP_4379 and PP_1916 and PP_3303 | -
8-methyl-3-oxo-decanoyl-ACP:NADP+ oxidoreductase | NADPH + H+ + 8-methyl-3-oxo-decanoyl-ACP <-> NADP + 8-methyl-3-hydroxy-decanoyl-ACP | cytosol | 1.1.1.0 | PP_2540 and PP_1914 and PP_2783 and PP_2175 and PP_2503 and PP_0581 | -
8-methyl-3-hydroxy-decanoyl-ACP hydro-lyase | 8-methyl-3-hydroxy-decanoyl-ACP -> H2O + 8-methyl-trans-dec-2-enoyl-ACP | cytosol | 4.2.1.0 | - | -
8-methyl-trans-dec-2-enoyl-ACP:NAD+ oxidoreductase (A-specific) | NADH + H+ + 8-methyl-trans-dec-2-enoyl-ACP -> NAD + 8-methyl-decanoyl-ACP | cytosol | 1.3.1.0 | - | -
8-methyl-decanoyl-ACP:malonyl-[acyl-carrier-protein] C-acyltransferase (decarboxylating) | Malonyl-acyl-carrierprotein- + 8-methyl-decanoyl-ACP -> CO2 + ACP + 10-methyl-3-oxo-dodecanoyl-ACP | cytosol | 2.3.1.0 | PP_4379 and PP_1916 and PP_3303 | -
10-methyl-3-oxo-dodecanoyl-ACP:NADP+ oxidoreductase | NADPH + H+ + 10-methyl-3-oxo-dodecanoyl-ACP <-> NADP + 10-methyl-3-hydroxy-dodecanoyl-ACP | cytosol | 1.1.1.0 | PP_2540 and PP_1914 and PP_2783 and PP_2175 and PP_2503 and PP_0581 | -
10-methyl-3-hydroxy-dodecanoyl-ACP hydro-lyase | 10-methyl-3-hydroxy-dodecanoyl-ACP -> H2O + 10-methyl-trans-dodec-2-enoyl-ACP | cytosol | 4.2.1.0 | - | -
10-methyl-trans-dodec-2-enoyl-ACP:NADP+ oxidoreductase (A-specific) | NADPH + H+ + 10-methyl-trans-dodec-2-enoyl-ACP -> NADP + 10-methyl-dodecanoyl-ACP | cytosol | 1.3.1.0 | - | -
10-methyl-dodecanoyl-ACP:malonyl-[acyl-carrier-protein] C-acyltransferase (decarboxylating) | Malonyl-acyl-carrierprotein- + 10-methyl-dodecanoyl-ACP -> CO2 + ACP + 12-methyl-3-oxo-tetra-decanoyl-ACP | cytosol | 2.3.1.0 | PP_4379 and PP_1916 and PP_3303 | -
12-methyl-3-oxo-tetra-decanoyl-ACP:NADP+ oxidoreductase | NADPH + H+ + 12-methyl-3-oxo-tetra-decanoyl-ACP <-> NADP + 12-methyl-3-hydroxy-tetra-decanoyl-ACP | cytosol | 1.1.1.0 | PP_2540 and PP_1914 and PP_2783 and PP_2175 and PP_2503 and PP_0581 | -
12-methyl-3-hydroxy-tetra-decanoyl-ACP hydro-lyase | 12-methyl-3-hydroxy-tetra-decanoyl-ACP -> H2O + 12-methyl-trans-tetra-dec-2-enoyl-ACP | cytosol | 4.2.1.0 | - | -
12-methyl-trans-tetra-dec-2-enoyl-ACP:NAD+ oxidoreductase (A-specific) | NADH + H+ + 12-methyl-trans-tetra-dec-2-enoyl-ACP -> NAD + 12-methyl-tetra-decanoyl-ACP | cytosol | 1.3.1.0 | - | -
12-methyl-tetra-decanoyl-ACP:malonyl-[acyl-carrier-protein] C-acyltransferase (decarboxylating) | Malonyl-acyl-carrierprotein- + 12-methyl-tetra-decanoyl-ACP -> CO2 + ACP + 14-methyl-3-oxo-hexa-decanoyl-ACP | cytosol | 2.3.1.0 | PP_4379 and PP_1916 and PP_3303 | -
14-methyl-3-oxo-hexa-decanoyl-ACP:NADP+ oxidoreductase | NADPH + H+ + 14-methyl-3-oxo-hexa-decanoyl-ACP <-> NADP + 14-methyl-3-hydroxy-hexa-decanoyl-ACP | cytosol | 1.1.1.0 | PP_2540 and PP_1914 and PP_2783 and PP_2175 and PP_2503 and PP_0581 | -
14-methyl-3-hydroxy-hexa-decanoyl-ACP hydro-lyase | 14-methyl-3-hydroxy-hexa-decanoyl-ACP -> H2O + 14-methyl-trans-hexa-dec-2-enoyl-ACP | cytosol | 4.2.1.0 | - | -
14-methyl-trans-hexa-dec-2-enoyl-ACP:NADP+ oxidoreductase (A-specific) | NADPH + H+ + 14-methyl-trans-hexa-dec-2-enoyl-ACP -> NADP + 14-methyl-hexa-decanoyl-ACP | cytosol | 1.3.1.0 | - | -
anteisoheptadecanoyl-lipoteichoic acid synthesis (n=24), linked, N-acetylglucosamine substituted | 24 UDP-N-acetylglucosamine + Anteisoheptadecanoyllipoteichoic acid (n=24), linked, unsubstituted <-> 24 UDP + Anteisoheptadecanoyllipoteichoic acid (n=24), linked, N-acetyl-D-glucosamine | cytosol | 2.7.8.- | PP_1804 | -
citrate hydroxymutase | Citrate <-> Isocitrate | cytosol | 4.2.1.3 | PP_2112 and PP_2339 | -
(S,S)-Butane-2,3-diol:NAD+ oxidoreductase | NAD + (S,S)-2,3-Butanediol <-> NADH + H+ + (S)-Acetoin | cytosol | - | PP_0552 | -
DNA replication | -> DNA replication | cytosol | - | PP_0010 and PP_5088 and PP_4796 and PP_1767 and PP_4968 and PP_5352 and PP_2139 and PP_0485 and PP_0388 and PP_1606 and PP_4915 and PP_4498 and PP_0011 and PP_4497 and PP_4276 and PP_1966 and PP_4912 and PP_0013 and PP_4269 and PP_4274 | -
aminopeptidase | H2O + gly-asp-L <-> Glycine + L-Aspartate | cytosol | 3.4.13.18 | PP_1590 or PP_0980 or PP_2017 | -
Gly-Phe aminopeptidase | H2O + Gly-Phe <-> Glycine + L-Phenylalanine | cytosol | 3.4.11.2 | PP_1590 or PP_0980 or PP_2017 | -
aminopeptidase | H2O + L-alanylglycine <-> Glycine + L-Alanine | cytosol | 3.4.13.18 | PP_1590 or PP_0980 or PP_2017 | -
Gly-Try aminopeptidase | H2O + Gly-Tyr <-> Glycine + L-Tyrosine | cytosol | 3.4.11.2 | PP_1590 or PP_0980 or PP_2017 | -
aminopeptidase | H2O + Gly-Gln <-> Glycine + L-Glutamine | cytosol | 3.4.13.18 | PP_1590 or PP_0980 or PP_2017 | -
Gly-Cys aminopeptidase | H2O + Gly-Cys <-> Glycine + L-Cysteine | cytosol | 3.4.11.2 | PP_1590 or PP_0980 or PP_2017 | -
methionyl aminopeptidase | H2O + gly-glu-L <-> L-Glutamate + Glycine | cytosol | - | PP_1590 or PP_0980 or PP_2017 | -
10-Formyltetrahydrofolate:L-glutamate ligase (ADP-forming) | ATP + L-Glutamate + 10-Formyltetrahydrofolate -> ADP + Phosphate + H+ + 10-Formyl-THF-L-glutamate | cytosol | 6.3.2.12, 6.3.2.17 | PP_1997 | -
methionyl aminopeptidase | H2O + ala-L-glu-L <-> L-Glutamate + L-Alanine | cytosol | - | PP_1590 or PP_0980 or PP_2017 | -
4-Hydroxy-L-glutamate:2-oxoglutarate aminotransferase | 2-Oxoglutarate + 4-Hydroxy-L-glutamate <-> L-Glutamate + 4-Hydroxy-2-oxoglutarate | cytosol | 2.6.1.23 | PP_0486 and PP_5342 and PP_2642 | -
gamma-glutamyltranspeptidase family protein | L-Glutamate + H+ + L-3-Cyanoalanine -> H2O + CO2 + gamma-Glutamyl-3-aminopropiononitrile | cytosol | 2.3.2.2 | PP_4659 and PP_3535 | -
methionyl aminopeptidase | H2O + ala-L-Thr-L <-> L-Alanine + L-Threonine | cytosol | - | PP_1590 or PP_0980 or PP_2017 | -
aminopeptidase | H2O + Ala-Gln <-> L-Alanine + L-Glutamine | cytosol | 3.4.13.18 | PP_1590 or PP_0980 or PP_2017 | -
aminopeptidase | H2O + ala-L-asp-L <-> L-Alanine + L-Aspartate | cytosol | 3.4.13.18 | PP_1590 or PP_0980 or PP_2017 | -
aminopeptidase | H2O + Ala-His <-> L-Alanine + L-Histidine | cytosol | 3.4.13.18 | PP_1590 or PP_0980 or PP_2017 | -
methionyl aminopeptidase | H2O + H+ + met-L-ala-L <-> L-Alanine + L-Methionine | cytosol | - | PP_1590 or PP_0980 or PP_2017 | -
aminopeptidase | H2O + Gly-Met <-> Glycine + L-Methionine | cytosol | 3.4.13.18 | PP_1590 or PP_0980 or PP_2017 | -
Gly-Leu aminopeptidase | H2O + Gly-Leu <-> Glycine + L-Leucine | cytosol | 3.4.11.2 | PP_1590 or PP_0980 or PP_2017 | -
methionyl aminopeptidase | H2O + gly-asn-L <-> Glycine + L-Asparagine | cytosol | - | PP_1590 or PP_0980 or PP_2017 | -
L-phenylalanine,tetrahydrobiopterin:oxygen oxidoreductase(4-hydroxylating) | O2 + L-Phenylalanine + Tetrahydrobiopterin -> L-Tyrosine + 4a-Hydroxytetrahydrobiopterin | cytosol | 1.14.16.1 | PP_4490 | -
4a-hydroxytetrahydrobiopterin hydro-lyase | 4a-Hydroxytetrahydrobiopterin <-> H2O + Dihydrobiopterin | cytosol | 4.2.1.96 | PP_4491 | -
4-methyl-pentanoyl-ACP:malonyl-[acyl-carrier-protein] C-acyltransferase (decarboxylating) | Malonyl-acyl-carrierprotein- + 4-methyl-pentanoyl-ACP -> CO2 + ACP + 6-methyl-3-oxo-heptanoyl-ACP | cytosol | 2.3.1.0 | PP_4379 and PP_1916 and PP_3303 | -
6-methyl-3-oxo-heptanoyl-ACP:NADP+ oxidoreductase | NADPH + H+ + 6-methyl-3-oxo-heptanoyl-ACP <-> NADP + 6-methyl-3-hydroxy-heptanoyl-ACP | cytosol | 1.1.1.0 | PP_2540 and PP_1914 and PP_2783 and PP_2175 and PP_2503 and PP_0581 | -
NAD kinase (dTTP) | NAD + TTP <-> NADP + H+ + dTDP | cytosol | 2.7.1.23 | PP_2012 | -
palmitoyl-lipoteichoic acid synthesis (n=24), linked, N-acetylglucosamine substituted | 24 UDP-N-acetylglucosamine + Palmitoyllipoteichoic acid (n=24), linked, unsubstituted <-> 24 UDP + Palmitoyllipoteichoic acid (n=24), linked, N-acetyl-D-glucosamine | cytosol | 2.7.8.- | PP_1804 | -
methionyl aminopeptidase | H2O + gly-pro-L -> Glycine + L-Proline | cytosol | - | PP_1590 or PP_0980 or PP_2017 | -
(S)-2-methylbutanoyl-CoA:oxygen 2,3-oxidoreductase | O2 + 2 2-Methylbutyryl-CoA -> 2 H2O + 2 Tiglyl-CoA | cytosol | 1.3.99.2 | PP_3226 and PP_1893 and PP_3492 and PP_2216 and PP_2039 and PP_3725 and PP_3638 | -
FACOAL150(anteiso) | ATP + CoA + fa4 -> PPi + AMP + fa4coa | cytosol | 6.2.1.3 | PP_4549 and PP_4550 and PP_2563 and PP_2038 and PP_4219 and PP_2709 and PP_3015 and PP_2766 and PP_3458 and PP_4243 and PP_4220 | -
6-methyl-heptanoyl-ACP:malonyl-[acyl-carrier-protein] C-acyltransferase (decarboxylating) | Malonyl-acyl-carrierprotein- + 6-methyl-heptanoyl-ACP -> CO2 + ACP + 8-methyl-3-oxo-nonanoyl-ACP | cytosol | 2.3.1.0 | PP_4379 and PP_1916 and PP_3303 | -
8-methyl-3-oxo-nonanoyl-ACP:NADP+ oxidoreductase | NADPH + H+ + 8-methyl-3-oxo-nonanoyl-ACP <-> NADP + 8-methyl-3-hydroxy-nonanoyl-ACP | cytosol | 1.1.1.0 | PP_2540 and PP_1914 and PP_2783 and PP_2175 and PP_2503 and PP_0581 | -
anteisopentadecanoyl-lipoteichoic acid synthesis (n=24), linked, N-acetylglucosamine substituted | 24 UDP-N-acetylglucosamine + Anteisopentadecanoyllipoteichoic acid (n=24), linked, unsubstituted <-> 24 UDP + Anteisopentadecanoyllipoteichoic acid (n=24), linked, N-acetyl-D-glucosamine | cytosol | 2.7.8.- | PP_1804 | -
NCAIR synthetase and NCAIR mutase | ATP + H2CO3 + AIR -> ADP + Phosphate + H+ + 5'-Phosphoribosyl-4-carboxy-5-aminoimidazole | cytosol | - | PP_5335 and PP_5336 | -
FMN-dependent monooxygenase (hexanesulfonate) | O2 + FMNH2 + hexanesulfonate -> H2O + FMN + H+ + Sulfite + hexanal | cytosol | - | PP_3219 and PP_0238 | -
4-amino-5-hydroxymethyl-2-methylpyrimidine synthetase | H2O + AIR <-> 0.5 O2 + Phosphate + H+ + Glycolaldehyde + Toxopyrimidine | cytosol | - | PP_4922 | -
Acetyl-CoA:carbon-dioxide ligase (ADP-forming) | Acetyl-CoA + Carboxybiotin-carboxyl-carrier protein -> Malonyl-CoA + Holo-[carboxylase] | cytosol | 6.4.1.2 | PP_1607 and PP_1996 | -
guanylate kinase (GMP:dATP) | H+ + dATP + GMP <-> GDP + dADP | cytosol | - | PP_5296 and PP_4469 | -
RNA transcription | -> RNA transcription | cytosol | - | PP_0479 and PP_0387 and PP_1464 and PP_4713 and PP_1751 and PP_0008 and PP_0394 and PP_0447 and PP_0448 and PP_1433 | -
Ferrocytochrome-c:oxygen oxidoreductase | O2 + 4 H+ + 4 Cytochrome c2+ <-> 2 H2O + 4 Cytochrome c3+ | cytosol | 1.7.2.1, 1.9.3.1 | PP_0103 or (PP_4258 and PP_4253) or PP_0104 or (PP_4257 and PP_4252) or (PP_4256 and PP_4251) or (PP_4255 and PP_4250) or PP_0106 | -
aldehyde dehydrogenase (aminoacetaldehyde, NAD) | H2O + NAD + Aminoacetaldehyde -> NADH + Glycine + 2 H+ | cytosol | - | PP_3646 and PP_0545 and PP_3463 and PP_1948 and PP_0708 and PP_5120 and PP_2487 and PP_5278 and PP_2589 and PP_2680 | -
aminopeptidase | H2O + Ala-Leu -> L-Alanine + L-Leucine | cytosol | 3.4.13.18 | PP_1590 or PP_0980 or PP_2017 | -
FACOAL170(anteiso) | ATP + CoA + fa12 -> PPi + AMP + fa12coa | cytosol | 6.2.1.3 | PP_4549 and PP_4550 and PP_2563 and PP_2038 and PP_4219 and PP_2709 and PP_3015 and PP_2766 and PP_3458 and PP_4243 and PP_4220 | -
2-octaprenyl-6-methoxyphenol hydroxylase | O2 + 2-Octaprenyl-6-methoxyphenol -> H2O + 2-Octaprenyl-6-methoxy-1,4-benzoquinone | cytosol | - | PP_5199 | -
Protein biosynthesis | -> Protein biosynthesis | cytosol | - | PP_0464 and PP_0453 and PP_0458 and PP_0603 and PP_0854 and PP_0450 and PP_5281 and PP_4876 and PP_0931 and PP_0061 and PP_0977 and PP_0932 and PP_0478 and PP_0688 and PP_0468 and PP_0456 and PP_1465 and PP_0444 and PP_2467 and PP_5282 and PP_0465 and PP_0455 and PP_0469 and PP_0475 and PP_0600 and PP_1911 and PP_0470 and PP_0449 and PP_1462 and PP_0462 and PP_0461 and PP_2468 and PP_5089 and PP_1608 and PP_5087 and PP_0389 and PP_1591 and PP_2465 and PP_0009 and PP_1316 and PP_4474 and PP_2469 and PP_0689 and PP_0446 and PP_2470 and PP_0459 and PP_0436 and PP_5608 and PP_4709 and PP_0480 and PP_2905 and PP_1496 and PP_0473 and PP_0472 and PP_0457 and PP_4877 and PP_0067 and PP_4794 and PP_1097 and PP_1311 and PP_4874 and PP_0467 and PP_0454 and PP_4000 and PP_0060 and PP_0466 and PP_0477 and PP_0930 and PP_0463 and PP_1977 and PP_1213 and PP_0460 and PP_0471 and PP_1315 and PP_0476 and PP_0445 | -
12-methyl-tridecanoyl-ACP:malonyl-[acyl-carrier-protein] C-acyltransferase (decarboxylating) | Malonyl-acyl-carrierprotein- + 12-methyl-tridecanoyl-ACP -> CO2 + ACP + 14-methyl-3-oxo-pentadecanoyl-ACP | cytosol | 2.3.1.0 | PP_4379 and PP_1916 and PP_3303 | -
14-methyl-3-oxo-pentadecanoyl-ACP:NADP+ oxidoreductase | NADPH + H+ + 14-methyl-3-oxo-pentadecanoyl-ACP <-> NADP + 14-methyl-3-hydroxy-pentadecanoyl-ACP | cytosol | 1.1.1.0 | PP_2540 and PP_1914 and PP_2783 and PP_2175 and PP_2503 and PP_0581 | -
Adenosine 3',5'-bisphosphate 3'-phosphohydrolase | H2O + Adenosine 3-5-bisphosphate -> Phosphate + AMP | cytosol | 3.1.3.7 | PP_0261 | -
FMNH2-dependent monooxygenase (butanesulfonate) | O2 + FMNH2 + butanesulfonate -> H2O + FMN + H+ + Sulfite + Butanal | cytosol | 1.14.14.5 | PP_3219 and PP_0238 | -
2-Acetolactate methylmutase | ALCTT <-> 2-Oxo-3-hydroxyisovalerate | cytosol | 5.4.99.3 | PP_4678 | -
3-Oxooctodecanoyl-ACP:malonyl-[acyl-carrier-protein] C-acyltransferase (decarboxylating) | hexadecanoyl-acp + Malonyl-acyl-carrierprotein- -> CO2 + ACP + 3-Oxooctodecanoyl-ACP | cytosol | 2.3.1.0 | PP_4379 and PP_1916 and PP_3303 | -
3-Hydroxyoctodecanoyl-ACP:NADP+ oxidoreductase | NADPH + H+ + 3-Oxooctodecanoyl-ACP <-> NADP + 3-Hydroxyoctodecanoyl-ACP | cytosol | 1.1.1.0 | PP_2540 and PP_1914 and PP_2783 and PP_2175 and PP_2503 and PP_0581 | -
isopentadecanoyl-lipoteichoic acid synthesis (n=24), linked, N-acetylglucosamine substituted | 24 UDP-N-acetylglucosamine + Isopentadecanoyllipoteichoic acid (n=24), linked, unsubstituted <-> 24 UDP + Isopentadecanoyllipoteichoic acid (n=24), linked, N-acetyl-D-glucosamine | cytosol | 2.7.8.- | PP_1804 | -
rxn04132 | H2O + 5-Hydroxyisourate -> CO2 + H+ + (R)-Allantoin | cytosol | - | - | -
D-mannose-6-phosphate aldose-ketose-isomerase | D-mannose-6-phosphate <-> D-fructose-6-phosphate | cytosol | 5.3.1.8 | PP_1776 and PP_4860 and PP_2071 and PP_3568 and PP_1277 | -
D-glucose-6-phosphate aldose-ketose-isomerase | D-glucose-6-phosphate <-> D-fructose-6-phosphate | cytosol | 5.3.1.9 | PP_4701 and PP_1808 | -
isoheptadecanoyl-lipoteichoic acid synthesis (n=24), linked, N-acetylglucosamine substituted | 24 UDP-N-acetylglucosamine + Isoheptadecanoyllipoteichoic acid (n=24), linked, unsubstituted <-> 24 UDP + Isoheptadecanoyllipoteichoic acid (n=24), linked, N-acetyl-D-glucosamine | cytosol | 2.7.8.- | PP_1804 | -
FACOAL140(ISO) | ATP + CoA + fa1 -> PPi + AMP + fa1coa | cytosol | 6.2.1.3 | PP_4549 and PP_4550 and PP_2563 and PP_2038 and PP_4219 and PP_2709 and PP_3015 and PP_2766 and PP_3458 and PP_4243 and PP_4220 | -
glycerol-3-phosphate: acyl-coa acyltransferase (16:0) | H+ + Glycerol-3-phosphate + Palmitoyl-CoA -> CoA + 1-hexadecanoyl-sn-glycerol 3-phosphate | cytosol | 2.3.1.15 | PP_1520 or (PP_1912 and PP_0391) | -
palmitoyl-1-acylglycerol-3-phosphate O-acyltransferase | Palmitoyl-CoA + 1-hexadecanoyl-sn-glycerol 3-phosphate -> CoA + 1,2-dihexadecanoyl-sn-glycerol 3-phosphate | cytosol | 2.3.1.51 | PP_0058 and PP_1844 and PP_0923 | -
FACOAL170(ISO) | ATP + CoA + fa11 -> PPi + AMP + fa11coa | cytosol | 6.2.1.3 | PP_4549 and PP_4550 and PP_2563 and PP_2038 and PP_4219 and PP_2709 and PP_3015 and PP_2766 and PP_3458 and PP_4243 and PP_4220 | -
stearoyl-lipoteichoic acid synthesis (n=24), linked, N-acetylglucosamine substituted | 24 UDP-N-acetylglucosamine + Stearoyllipoteichoic acid (n=24), linked, unsubstituted <-> 24 UDP + Stearoyllipoteichoic acid (n=24), linked, N-acetyl-D-glucosamine | cytosol | 2.7.8.- | PP_1804 | -
FACOAL150(ISO) | ATP + CoA + fa3 -> PPi + AMP + fa3coa | cytosol | 6.2.1.3 | PP_4549 and PP_4550 and PP_2563 and PP_2038 and PP_4219 and PP_2709 and PP_3015 and PP_2766 and PP_3458 and PP_4243 and PP_4220 | -
Dihydrolipoamide:NAD+ oxidoreductase | NAD + Dihydrolipoamide <-> NADH + H+ + Lipoamide | cytosol | 1.8.1.4 | PP_4404 or PP_5366 or PP_4187 | -
isohexadecanoyl-lipoteichoic acid synthesis (n=24), linked, N-acetylglucosamine substituted | 24 UDP-N-acetylglucosamine + Isohexadecanoyllipoteichoic acid (n=24), linked, unsubstituted <-> 24 UDP + Isohexadecanoyllipoteichoic acid (n=24), linked, N-acetyl-D-glucosamine | cytosol | 2.7.8.- | PP_1804 | -
1,4-alpha-glucan-branching enzyme | Phosphate + Glycogen <-> Glucose-1-phosphate + glycogen(n-1) | cytosol | - | PP_5041 | -
rxn04133 | H2O + 5-Hydroxyisourate -> CO2 + H+ + Allantoin | cytosol | - | - | -
Acetamide amidohydrolase | H2O + Acetamide -> NH3 + Acetate | cytosol | 3.5.1.4 | PP_0859 and PP_3846 and PP_0382 and PP_4463 | -
8-methyl-nonanoyl-ACP:malonyl-[acyl-carrier-protein] C-acyltransferase (decarboxylating) | Malonyl-acyl-carrierprotein- + 8-methyl-nonanoyl-ACP -> CO2 + ACP + 10-methyl-3-oxo-undecanoyl-ACP | cytosol | 2.3.1.0 | PP_4379 and PP_1916 and PP_3303 | -
10-methyl-3-oxo-undecanoyl-ACP:NADP+ oxidoreductase | NADPH + H+ + 10-methyl-3-oxo-undecanoyl-ACP <-> NADP + 10-methyl-3-hydroxy-undecanoyl-ACP | cytosol | 1.1.1.0 | PP_2540 and PP_1914 and PP_2783 and PP_2175 and PP_2503 and PP_0581 | -
myristoyl-lipoteichoic acid synthesis (n=24), linked, N-acetylglucosamine substituted | 24 UDP-N-acetylglucosamine + Myristoyllipoteichoic acid (n=24), linked, unsubstituted <-> 24 UDP + Myristoyllipoteichoic acid (n=24), linked, N-acetyl-D-glucosamine | cytosol | 2.7.8.- | PP_1804 | -
protein-dithiol:NADP+ oxidoreductase | NADP + Protein dithiol <-> NADPH + H+ + Protein disulfide | cytosol | 1.8.1.8 | PP_0561 and PP_4235 | -
Cystathionine L-homocysteine-lyase (deaminating) | H2O + Cystathionine -> NH3 + Pyruvate + Homocysteine | cytosol | 4.4.1.8 | PP_4348 | -
2-Acetolactate pyruvate-lyase (carboxylating) | TPP + ALCTT <-> Pyruvate + 2-Hydroxyethyl-ThPP | cytosol | 2.2.1.6 | PP_4679 and PP_4680 | -
(S)-2-Aceto-2-hydroxybutanoate pyruvate-lyase (carboxylating) | 2-Oxobutyrate + 2-Hydroxyethyl-ThPP <-> TPP + 2-Aceto-2-hydroxybutanoate | cytosol | 2.2.1.6 | PP_4679 and PP_4680 | -
2-Methylpropanoyl-CoA:oxygen 2,3-oxidoreductase | O2 + 2 Isobutyryl-CoA -> 2 H2O + 2 Methacrylyl-CoA | cytosol | 1.3.99.2 | PP_3226 and PP_1893 and PP_3492 and PP_2216 and PP_2039 and PP_3725 and PP_3638 | -
isotetradecanoyl-lipoteichoic acid synthesis (n=24), linked, N-acetylglucosamine substituted | 24 UDP-N-acetylglucosamine + Isotetradecanoyllipoteichoic acid (n=24), linked, unsubstituted <-> 24 UDP + Isotetradecanoyllipoteichoic acid (n=24), linked, N-acetyl-D-glucosamine | cytosol | 2.7.8.- | PP_1804 | -
10-methyl-undecanoyl-ACP:malonyl-[acyl-carrier-protein] C-acyltransferase (decarboxylating) | Malonyl-acyl-carrierprotein- + 10-methyl-undecanoyl-ACP -> CO2 + ACP + 12-methyl-3-oxo-tridecanoyl-ACP | cytosol | 2.3.1.0 | PP_4379 and PP_1916 and PP_3303 | -
12-methyl-3-oxo-tridecanoyl-ACP:NADP+ oxidoreductase | NADPH + H+ + 12-methyl-3-oxo-tridecanoyl-ACP <-> NADP + 12-methyl-3-hydroxy-tridecanoyl-ACP | cytosol | 1.1.1.0 | PP_2540 and PP_1914 and PP_2783 and PP_2175 and PP_2503 and PP_0581 | -
menaquinone biosynthesis protein-related | 2-Oxoglutarate + H+ + Isochorismate -> CO2 + Pyruvate + SHCHC | cytosol | 2.5.1.64, 4.1.1.71, 4.1.3.- | - | -
rxn12008 | Isopentenyldiphosphate + all-trans-Heptaprenyl diphosphate -> PPi + H+ + Farnesylfarnesylgeraniol | cytosol | 2.5.1.- | - | -
Methyltransferase | S-Adenosyl-L-methionine + Tetrahydropteroyltri-L-glutamate -> S-Adenosyl-homocysteine + H+ + 5-Methyltetrahydropteroyltri-L-glutamate | cytosol | 2.1.1.- | PP_2698 and PP_4637 | -
peptide-methionine:thioredoxin-disulfide S-oxidoreductase | H2O + trdox + Peptide-L-methionine <-> trdrd + Peptide-L-methionine (R)-S-oxide | cytosol | 1.8.4.12 | PP_1873 | -
hydrogen peroxide reductase (thioredoxin) | H2O2 + trdrd -> 2 H2O + trdox | cytosol | 1.11.1.- | PP_5069 and PP_5215 and PP_4236 and PP_1759 | -
S-Adenosyl-L-methionine hydrolase | H+ + 5-Methylthioadenosine + L-Homoserine -> H2O + S-Adenosyl-L-methionine | cytosol | 3.3.1.2 | - | -
Spermidine synthase | S-Adenosyl-L-methionine + Putrescine -> CO2 + 5-Methylthioadenosine + Spermidine | cytosol | - | - | -